Fatty acid degradation in Desulfovibrio vulgaris subsp. vulgaris (strain DP4)
Subsystem of Path2Models BMID000000140251, a genome-scale metabolic model of Desulfovibrio vulgaris subsp. vulgaris (strain DP4). It holds 4 reactions and 8 genes.
The model assigns no subsystems; reactions are grouped by the KEGG pathway of their KEGG reaction, so a group may be only a fragment of its pathway. Arrows are two-way because the pipeline did not curate directions.

1. Palmitate:CoA ligase (AMP-forming) (MNXR2003_i), EC 6.2.1.12, 6.2.1.3
   diphosphate(3-) + AMP + palmitoyl-CoA <=> palmitate + CoA + ATP  (intracellular)
   Genes: Dvul_0263 or Dvul_1626
   KEGG R01280

2. (S)-3-Hydroxybutanoyl-CoA hydro-lyase (MNXR1863_i), EC 4.2.1.-, 4.2.1.116, 4.2.1.17, 4.2.1.55
   H2O + crotonoyl-CoA(4-) <=> (S)-3-hydroxybutanoyl-CoA(4-)  (intracellular)
   KEGG R03026

3. primary_alcohol:NAD+ oxidoreductase (MNXR5765_i), EC 1.1.1.1, 1.1.1.71
   H(+) + NADH(2-) + aldehyde <=> NAD(+) + a primary alcohol  (intracellular)
   Genes: Dvul_0460 or Dvul_0480 or Dvul_0825 or Dvul_0834 or MetaCyc_GHS0_571_MONOMER
   KEGG R00623, R07326

4. Aldehyde:NAD+ oxidoreductase (MNXR5569_i), EC 1.2.1.3, 1.2.1.5
   H2O + aldehyde + NAD(+) <=> 2 H(+) + NADH(2-) + fatty acid anion  (intracellular)
   Genes: MetaCyc_GHS0_101_MONOMER
   KEGG R00538, R00631